A KEGG organism pathway
Organism: Bacillus thuringiensis YBT-1518 (Prokaryotes > Bacteria > Bacilli > Bacillus)
Derived from the reference map by orthology, which does not show that the pathway is active here.

## Reactions
  Phosphonoacetaldehyde => Acetaldehyde. Phosphonoacetaldehyde + H2O <=> Acetaldehyde + Orthophosphate (R00747, EC 3.11.1.1). Catalysed by phosphonoacetaldehyde hydrolase: YBT1518_07640.
  2-Aminoethylphosphonate => Phosphonoacetaldehyde. 2-Aminoethylphosphonate + Pyruvate <=> Phosphonoacetaldehyde + L-Alanine (R04152, EC 2.6.1.37). Catalysed by 2-aminoethylphosphonate-pyruvate transaminase: YBT1518_07645.

Name of this pathway: Phosphonate and phosphinate metabolism - Bacillus thuringiensis YBT-1518
KEGG pathway bthu00440
Class: Metabolism > Metabolism of other amino acids
